One subsystem of AGORA2 Salmonella enterica subsp enterica serovar Enteritidis str 543463 42 20, a genome-scale metabolic model of Salmonella enterica subsp enterica serovar Enteritidis str 543463 42 20, version 2.01: 20 reactions and 22 genes.

- 5 Methyltetrahydropteroyltri L glutamate + S-Adenosyl-L-homocysteine + H+ <=> S-Adenosyl-L-methionine + Tetrahydropteroyltri L glutamate in the cytosol. Methyltransferase (EC 2.1.1.-), encoded by SEEE4220_RS27385. MetaNetX MNXR29256.
- S-Adenosyl-L-homocysteine + H2O <=> Adenine + S-Ribosyl-L-homocysteine in the cytosol. S-adenosylhomocysteine nucleosidase reversible (EC 3.2.2.9), encoded by SEEE4220_RS46500 and SEEE4220_RS46500. MetaNetX MNXR579.
- S-Ribosyl-L-homocysteine => 4,5-dihydroxy-2,3-pentanedione + L-homocysteine in the cytosol. S-ribosylhomocysteine cleavage enzyme (EC 4.4.1.21), encoded by SEEE4220_RS40580. MetaNetX MNXR4623.
- L-homocysteine + L-serine => L-cystathionine + H2O in the cytosol. Cystathionine Beta-Synthase (EC 4.2.1.22), encoded by 984233.3.1714_5.peg or 984233.3.2606_7.peg. Rhea 10115; KEGG R01290; MetaNetX MNXR97019.
- L-cystathionine + H2O => L-homocysteine + Ammonium + Pyruvate in the cytosol. cystathionine b-lyase (EC 4.4.1.8), encoded by 984233.3.530_18.peg. MetaNetX MNXR93712.
- 5-Methyltetrahydrofolate + L-homocysteine => H+ + L-methionine + 5,6,7,8-Tetrahydrofolate in the cytosol. Methionine Synthase (EC 2.1.1.13), encoded by 984233.3.3488.peg. Rhea 11175; KEGG R00946; MetaNetX MNXR101481.
- ATP + H2O + L-methionine => S-Adenosyl-L-methionine + phosphate + Diphosphate in the cytosol. Methionine Adenosyltransferase (EC 2.5.1.6), encoded by SEEE4220_RS28190. Rhea 21083; KEGG R00177; MetaNetX MNXR101407.
- L-Methionine Sulfoxide + Reduced thioredoxin <=> H2O + L-methionine + Oxidized thioredoxin in the cytosol. L-methionine-S-oxide reductase, reversible (EC 1.8.4.13, 1.8.4.14), encoded by SEEE4220_RS30870. MetaNetX MNXR83306.
- O-Acetyl-L-serine + Reduced thioredoxin + thiosulfate(2-) <=> Acetate + L-cysteine + H+ + Sulfite + Oxidized thioredoxin in the cytosol. cysteine synthase (Thiosulfate) (EC 2.5.1.47), encoded by SEEE4220_RS33340. MetaNetX MNXR82091.
- L-cysteine + H2O => Hydrogen sulfide + Ammonium + Pyruvate in the cytosol. Cysteine Desulfhydrase (EC 4.4.1.1), encoded by SEEE4220_RS27840. MetaNetX MNXR82085.
- O-Acetyl-L-serine + Hydrogen sulfide => Acetate + L-cysteine + H+ in the cytosol. cysteine synthase (EC 2.5.1.47), encoded by 984233.3.1714_5.peg or 984233.3.2606_7.peg. MetaNetX MNXR30965.
- O-Acetyl-L-homoserine + L-cysteine => Acetate + L-cystathionine + H+ in the cytosol. O-Acetyl-L-homoserine succinate-lyase (adding cysteine) (EC 2.5.1.48), encoded by 984233.3.2001.peg. MetaNetX MNXR79604.
- L-cysteine + O-Succinyl-L-homoserine <=> L-cystathionine + H+ + Succinate in the cytosol. O-succinylhomoserine lyase reversible (EC 4.2.99.9), encoded by SEEE4220_RS34700. MetaNetX MNXR15065.
- H2O + O-Succinyl-L-homoserine <=> 2-Oxobutanoate + H+ + Ammonium + Succinate in the cytosol. O-succinylhomoserine lyase (elimination), reversible (EC 4.2.99.9), encoded by SEEE4220_RS34700. MetaNetX MNXR84197.
- 5 Methyltetrahydropteroyltri L glutamate + L-homocysteine => L-methionine + Tetrahydropteroyltri L glutamate in the cytosol. 5 methyltetrahydropteroyltriglutamate homocysteine S methyltransferase (EC 2.1.1.14), encoded by 984233.3.442_18.peg. MetaNetX MNXR7613.
- L-homoserine + Succinyl-CoA => CoA + O-Succinyl-L-homoserine in the cytosol. homoserine O-succinyltransferase (EC 2.3.1.46), encoded by 984233.3.3479.peg. MetaNetX MNXR3051.
- Phosphoadenosine phosphosulfate + Reduced thioredoxin => 2 H+ + adenosine 3,5-bismonophosphate(4-) + Sulfite + Oxidized thioredoxin in the cytosol. RE3009C, encoded by unknown gene and SEEE4220_RS42910. MetaNetX MNXR83571.
- Acetyl-CoA + L-serine => O-Acetyl-L-serine + CoA in the cytosol. Serine acetyltransferase (EC 2.3.1.30), encoded by 984233.3.2192_1.peg. MetaNetX MNXR4808.
- 2-keto-4-methylthiobutyrate + L-glutamate => 2-Oxoglutarate + L-methionine in the cytosol. 2-keto-4-methylthiobutyrate transamination (EC 2.6.1.5, 2.6.1.57), encoded by SEEE4220_RS45700. KEGG R07396; MetaNetX MNXR95923.
- L-serine => Ammonium + Pyruvate in the cytosol. L-Serine Ammonia-Lyase Ec:4.3.1.17, encoded by (SEEE4220_RS39230 or SEEE4220_RS39905 or SEEE4220_RS26155 or SEEE4220_RS42765) and (SEEE4220_RS39905 or SEEE4220_RS39230 or SEEE4220_RS26155 or SEEE4220_RS42765). MetaNetX MNXR84190.

Genes: SEEE4220_RS27385, SEEE4220_RS46500, SEEE4220_RS27840, 984233.3.1714_5.peg, 984233.3.2606_7.peg, SEEE4220_RS33340, 984233.3.530_18.peg, 984233.3.3479.peg, SEEE4220_RS28190, 984233.3.2001.peg, 984233.3.3488.peg, SEEE4220_RS30870, 984233.3.442_18.peg, SEEE4220_RS42910, SEEE4220_RS40580, 984233.3.2192_1.peg, SEEE4220_RS34700, SEEE4220_RS45700, SEEE4220_RS39230, SEEE4220_RS39905, SEEE4220_RS26155, SEEE4220_RS42765

Subsystem: Methionine and cysteine metabolism